Synthesis and degradation of ketone bodies in an organism or community that the file does not name
Subsystem of GEM_ADVE_OB3b_sMMO (junwony/OB3b_GEM), a genome-scale metabolic model of an organism or community that the file does not name. It holds 4 reactions and 4 genes.
The model file names no subsystems; reactions are grouped by the subsystem or pathway that their identifiers have in BiGG, VMH, KEGG or MetaCyc, so a group may be only a fragment of its pathway.

reaction | equation | compartment | EC | gene rule | PMID
rxn00992_c0: (R)-3-Hydroxybutanoate:NAD+ oxidoreductase | NAD + (R)-3-Hydroxybutanoate -> NADH + H+ + Acetoacetate | cytosol | 1.1.1.30 | ADVE02_v2_14456 | -
rxn00991_c0: (S)-3-hydroxy-3-methylglutaryl-CoA acetoacetate-lyase (acetyl-CoA-forming) | HMG-CoA <-> Acetyl-CoA + Acetoacetate | cytosol | 4.1.3.4 | ADVE02_v2_12413 | -
rxn01454_c0: acetyl-CoA:acetoacetyl-CoA C-acetyltransferase (thioester-hydrolysing, carboxymethyl-forming) | H2O + Acetyl-CoA + Acetoacetyl-CoA -> CoA + H+ + HMG-CoA | cytosol | 4.1.3.5, 2.3.3.10 | ADVE02_v2_20089 | -
rxn00290_c0: (R)-3-Hydroxybutanoate:NAD+ oxidoreductase | Succinyl-CoA + Acetoacetate -> Succinate + Acetoacetyl-CoA | cytosol | 2.8.3.5 | ADVE02_v2_11203 | - Closed in the default model.